One subsystem of Staphylococcus aureus subsp. aureus NCTC 8325 SEED model (ModelSEED/ProjectNotebooks), a genome-scale metabolic model of Staphylococcus aureus subsp. aureus NCTC 8325: 3 reactions and 5 genes.

reaction | equation | compartment | EC | gene rule | PMID
L-Alanine:NAD+ oxidoreductase (deaminating) | H2O + NAD + L-Alanine ⇌ NADH + NH3 + Pyruvate + H+ | cytosol | 1.4.1.1 | (peg.1365) or (peg.1652) | -
D-Alanine:2-oxoglutarate aminotransferase | 2-Oxoglutarate + D-Alanine ⇌ Pyruvate + D-Glutamate | cytosol | 2.6.1.21 | peg.1762 | -
L-serine ammonia-lyase | L-Serine → NH3 + Pyruvate | cytosol | 4.3.1.17 | peg.2689 and peg.2690 | -

Genes: peg.1365, peg.1652, peg.2689, peg.2690, peg.1762

Subsystem: Pyruvate Alanine Serine Interconversions